Nitrogen metabolism in an organism or community that the file does not name
Subsystem of SRR9220801.asm1 (Gibbons-Lab/2021_microbiome_course_data), a genome-scale metabolic model of an organism or community that the file does not name. It holds 25 reactions and 31 genes.
The model file names no subsystems; reactions are grouped by the subsystem or pathway that their identifiers have in BiGG, VMH, KEGG or MetaCyc, so a group may be only a fragment of its pathway.

reaction | equation | compartment | EC | gene rule | PMID
4-(2-Aminoethyl)-1,2-benzenediol:oxygen oxidoreductase(deaminating)(flavin-containing) | Dopamine + H2O + O2 => 3,4-Dihydroxyphenylacetaldehyde + Hydrogen peroxide + Ammonium | periplasm | 1.4.3.21, 1.4.3.4, 1.4.9.2, 1.4.99.4 | - | -
Allantoinase | Allantoin + H2O => Allantoate + H+ | cytosol | 3.5.2.5 | k141_287_3 | -
Allantoate amidinohydrolase | Allantoate + H2O + 2 H+ => CO2 + Ammonium + S-ureidoglycine | cytosol | - | k141_77_17 | -
Ureidoglycine aminohydrolase | H2O + S-ureidoglycine => Ammonium + (-)-Ureidoglycolate | cytosol | - | k141_77_18 | -
Ureidoglycolate hydrolase | H2O + 2 H+ + (-)-Ureidoglycolate => CO2 + Glyoxylate + 2 Ammonium | cytosol | 3.5.1.116, 3.5.3.19 | k141_287_9 | -
Carbamate kinase | ATP + CO2 + Ammonium <=> ADP + Carbamoyl phosphate + 2 H+ | cytosol | 2.7.2.2 | k141_77_12 or k141_98_65 | -
Carboxylic acid dissociation | CO2 + H2O <=> Carbonic acid | cytosol | - | k141_302_11 | -
NADH:flavorubredoxin oxidoreductase | H+ + NADH + 2 Nitric oxide => H2O + Nitrous oxide + NAD+ | cytosol | 1.7.1.14 | k141_67_49 and k141_67_50 | -
Nitrate reductase (Ubiquinol-8) | Nitrate [periplasm] + Ubiquinol-8 [cytosol] => H2O [periplasm] + Nitrite [periplasm] + Ubiquinone-8 [cytosol] | several | - | (k141_115_11 and k141_115_12 and k141_115_15) or (k141_115_11 and k141_115_12 and k141_115_13 and k141_115_14 and k141_115_15) | -
Nitrite Reductase (Ubiquinole-8, periplasm) | 2 H+ [periplasm] + Nitrite [periplasm] + 3 Ubiquinol-8 [cytosol] => 2 H2O [periplasm] + Ammonium [periplasm] + 3 Ubiquinone-8 [cytosol] | several | - | (k141_43_131 and k141_43_132 and k141_43_134) or (k141_43_131 and k141_43_132 and k141_43_133 and k141_43_134) | -
Nitrite Reductase (Menaquinole-8, periplasm) | 2 H+ [periplasm] + 3 Menaquinol 8 [cytosol] + Nitrite [periplasm] => 2 H2O [periplasm] + 3 Menaquinone 8 [cytosol] + Ammonium [periplasm] | several | - | (k141_43_131 and k141_43_132 and k141_43_134) or (k141_43_131 and k141_43_132 and k141_43_133 and k141_43_134) | -
Nitrate reductase (Menaquinol-8) (periplasm) | Menaquinol 8 [cytosol] + Nitrate [periplasm] => H2O [periplasm] + Menaquinone 8 [cytosol] + Nitrite [periplasm] | several | 1.7.99.4 | (k141_115_11 and k141_115_12 and k141_115_15) or (k141_115_11 and k141_115_12 and k141_115_15 and k141_115_16) | -
Nitric oxide dioxygenase | NADH + 2 Nitric oxide + 2 O2 => H+ + NAD+ + 2 Nitrate | cytosol | 1.14.12.17 | k141_249_33 | -
Ferredoxin-nitrate reductase | 2 Reduced ferredoxin + 2 H+ + Nitrate => 2 Oxidized ferredoxin + H2O + Nitrite | cytosol | 1.7.7.2 | k141_156_4 | -
Nitrite Reductase (NADPH) | 5 H+ + 3 NADPH + Nitrite => 2 H2O + 3 NADP+ + Ammonium | cytosol | 1.7.1.4 | k141_222_28 | -
Nitrite reductase (NADH) | 4 H+ + 3 NADH + Nitrite => H2O + 3 NAD+ + Ammonium hydroxide | cytosol | - | k141_222_28 | -
Nitrite reductase (NADPH) | 4 H+ + 3 NADPH + Nitrite => H2O + 3 NADP+ + Ammonium hydroxide | cytosol | 1.7.1.4 | k141_222_28 | -
Nitrate reductase (NADH) | H+ + NADH + Nitrate => H2O + NAD+ + Nitrite | cytosol | 1.7.1.1, 1.7.1.2 | k141_122_24 or k141_67_111 | -
Nitrate reductase (Cytochrome c) periplasmic | 2 Ferrocytochrome C [cytosol] + 4 H+ [cytosol] + Nitrate [cytosol] => 2 Ferricytochrome c [cytosol] + H2O [cytosol] + 2 H+ [periplasm] + Nitrite [cytosol] | several | - | (k141_57_10 and k141_57_11) or (k141_57_10 and k141_57_11 and k141_57_8) | -
Nitric oxide dioxygenase | NADPH + 2 Nitric oxide + 2 O2 => H+ + NADP+ + 2 Nitrate | cytosol | 1.14.12.17 | k141_249_33 | -
Tyramine:oxygen oxidoreductase(deaminating)(flavin-containing) (periplasm) | H2O + O2 + Tyramine => 4-Hydroxyphenylacetaldehyde + Hydrogen peroxide + Ammonium | periplasm | 1.4.3.21, 1.4.3.22, 1.4.3.4, 1.4.9.2, 1.4.99.4 | - | -
Urea carboxylase | ATP + Bicarbonate + Urea <=> ADP + Allophanate + H+ + Phosphate | cytosol | 6.3.4.6 | k141_226_5 | -
Allophanate hydrolase | Allophanate + H2O + 3 H+ => 2 CO2 + 2 Ammonium | cytosol | 3.5.1.54 | k141_226_5 or k141_226_6 or (k141_226_5 and k141_226_6) | -
Glutamate dehydrogenase (NAD) | L-Glutamate + H2O + NAD+ <=> 2-Oxoglutarate + 2 H+ + NADH + Ammonia | cytosol | 1.4.1.2, 1.4.1.3, 1.4.1.4 | k141_76_76 | -
L-glutamate ferredoxin oxidoreductase | 2-Oxoglutarate + 2 Reduced ferredoxin + L-Glutamine + 2 H+ => 2 Oxidized ferredoxin + 2 L-Glutamate | cytosol | 1.4.7.1 | k141_44_11 | -

Genes: k141_77_17, k141_287_3, k141_226_5, k141_226_6, k141_77_12, k141_98_65, k141_76_76, k141_44_11, k141_302_11, k141_156_4, k141_67_49, k141_67_50, k141_122_24, k141_67_111, k141_115_11, k141_115_12, k141_115_15, k141_115_13, k141_115_14, k141_115_16, k141_57_10, k141_57_11, k141_57_8, k141_249_33, k141_222_28, k141_43_131, k141_43_132, k141_43_134, k141_43_133, k141_77_18, k141_287_9